One subsystem of 2702.92 (emmamglass/bacterialvaginosis_interactions), a genome-scale metabolic model of Gardnerella vaginalis: 18 reactions and 31 genes.
The model file names no subsystems; reactions are grouped by the subsystem or pathway that their identifiers have in BiGG, VMH, KEGG or MetaCyc, so a group may be only a fragment of its pathway.
The model names genes by KEGG entries, such as gvh:HMPREF9231_0845. These are probably homologs, not this organism's own genes.

1. (S)-Lactate:NAD+ oxidoreductase, EC 1.1.1.27
   NAD + L-Lactate ⇌ NADH + Pyruvate + H+  (cytosol)
   Genes: gvh:HMPREF9231_0845 or gvg:HMPREF0421_20527

2. pyruvate dehydrogenase E1 component alpha subunit, EC 1.2.4.1, 2.2.1.6, 4.1.1.1
   Pyruvate + TPP + H+ → CO2 + 2-Hydroxyethyl-ThPP  (cytosol)
   Genes: gvh:HMPREF9231_0674

3. ATP:pyruvate 2-O-phosphotransferase, EC 2.7.1.40
   ADP + Phosphoenolpyruvate + H+ ⇌ ATP + Pyruvate  (cytosol)
   Genes: gvg:HMPREF0421_20976

4. 1,6-Diphosphofructose aldolase, EC 4.1.2.13
   1,6-di-O-phosphonato-beta-D-fructofuranose ⇌ Glycerone-phosphate + Glyceraldehyde3-phosphate  (cytosol)
   Genes: gvg:HMPREF0421_20056

5. Triosephosphate Isomerase, EC 5.3.1.1
   Glyceraldehyde3-phosphate ⇌ Glycerone-phosphate  (cytosol)
   Genes: gvg:HMPREF0421_20768 or tgy:X802_05030

6. 3-phosphoglyceraldehyde dehydrogenase, EC 1.2.1.12, 1.2.1.59
   NAD + Phosphate + Glyceraldehyde3-phosphate ⇌ 1,3-Bisphospho-D-glycerate + NADH + H+  (cytosol)
   Genes: gvg:HMPREF0421_21168

7. 3-PGK, EC 2.7.2.3
   ATP + 3-Phosphoglycerate ⇌ ADP + 1,3-Bisphospho-D-glycerate  (cytosol)
   Genes: gvg:HMPREF0421_20767 or dsd:GD606_04755

8. ALCOHOL-DEHYDROG-RXN, EC 1.1.1.1, 1.1.1.71
   Ethanol + NAD ⇌ Acetaldehyde + NADH + H+  (cytosol)
   Genes: gvg:HMPREF0421_20841 or gvg:HMPREF0421_21285

9. 2-Phospho-D-glycerate 2,3-phosphomutase, EC 5.4.2.1, 5.4.2.11, 5.4.2.12
   3-Phosphoglycerate ⇌ 2-Phospho-D-glycerate  (cytosol)
   Genes: ccz:CCALI_02366 or serw:FY030_15480 or bcho:BcFMB_06125 or gvg:HMPREF0421_20538 or mib:UY43_C0001G0586 or bths:CNY62_11350

10. 14-3-2-protein, EC 4.2.1.11
   2-Phospho-D-glycerate ⇌ H2O + Phosphoenolpyruvate  (cytosol)
   Genes: gvg:HMPREF0421_20718

11. Phosphoglucomutase, EC 5.4.2.2, 5.4.2.5
   Glucose-1-phosphate ⇌ D-glucose-6-phosphate  (cytosol)
   Genes: gvh:HMPREF9231_1168 or stur:STURON_00823

12. Glucose-6-Phosphate Isomerase, EC 5.1.3.15, 5.3.1.9
   D-glucose-6-phosphate ⇌ beta-D-Glucose 6-phosphate  (cytosol)
   Genes: gvh:HMPREF9231_0314 or vei:Veis_4222

13. Glucose-6-Phosphate Isomerase, EC 5.3.1.9
   beta-D-Glucose 6-phosphate ⇌ D-fructose-6-phosphate  (cytosol)
   Genes: gvh:HMPREF9231_0314 or vei:Veis_4222

14. Glucokinase, EC 2.7.1.1, 2.7.1.2
   ATP + beta-D-Glucose ⇌ ADP + H+ + beta-D-Glucose 6-phosphate  (cytosol)
   Genes: pmo:Pmob_0855 or tto:Thethe_01622 or art:Arth_0580 or gvg:HMPREF0421_20897 or cth:Cthe_0390 or gvh:HMPREF9231_0053

15. Aldose 1-epimerase, EC 5.1.3.3
   D-Glucose ⇌ beta-D-Glucose  (cytosol)
   Genes: gvg:HMPREF0421_21170

16. Alpha-D-Glucose-1-Phosphate Phosphohydrolase, EC 3.1.3.10
   H2O + Glucose-1-phosphate → Phosphate + ALPHA-D-GLUCOSE  (cytosol)
   Genes: gvh:HMPREF9231_1023

17. ATP:alpha-D-glucose 6-phosphotransferase, EC 2.7.1.1, 2.7.1.2
   ATP + ALPHA-D-GLUCOSE ⇌ ADP + H+ + 6-O-phosphonato-alpha-D-glucopyranose  (cytosol)
   Genes: pmo:Pmob_0855 or tto:Thethe_01622 or art:Arth_0580 or gvg:HMPREF0421_20897 or cth:Cthe_0390 or gvh:HMPREF9231_0053

18. RXN-6182, EC 5.3.1.9
   6-O-phosphonato-alpha-D-glucopyranose ⇌ 6-O-phosphonato-beta-D-fructofuranose  (cytosol)
   Genes: gvh:HMPREF9231_0314 or vei:Veis_4222

Subsystem: Glycolysis / Gluconeogenesis